SRR9205619.asm1 (Gibbons-Lab/2021_microbiome_course_data): Citric Acid Cycle
Organism: an organism or community that the file does not name
18 reactions and 40 genes.
The model file names no subsystems; reactions are grouped by the subsystem or pathway that their identifiers have in BiGG, VMH, KEGG or MetaCyc, so a group may be only a fragment of its pathway.

reaction | equation | compartment | EC | gene rule | PMID
FRD | FADH2 + Fumarate -> FAD + Succinate | cytosol | 1.3.5.1 | k141_1650_1 or (k141_1033_1 and k141_1033_3 and k141_1650_1) | -
SUCOAS: Succinyl-CoA synthetase (ADP-forming) | ATP + CoA + Succinate <-> ADP + Phosphate + Succinyl-CoA | cytosol | 6.2.1.5 | k141_2476_5 or k141_76_1 or (k141_205_1 and k141_205_2) or (k141_205_1 and k141_2476_5) | -
FRD3: Fumarate reductase | 2-Demethylmenaquinol 8 + Fumarate -> 2-Demethylmenaquinone 8 + Succinate | cytosol | 1.3.99.1 | k141_1650_1 or (k141_1650_1 and k141_285_123) or (k141_1650_1 and k141_1650_2 and k141_1650_3) or (k141_1033_1 and k141_1033_2 and k141_1033_3 and k141_1330_1) or (k141_1033_1 and k141_1033_2 and k141_1033_3 and k141_1650_1) | -
FUM: Fumarase | Fumarate + H2O <-> L-Malate | cytosol | 4.2.1.2 | k141_1894_1 or k141_2138_1 or k141_2606_175 or k141_2917_50 or k141_337_3 or k141_95_1 | -
MDH: Malate dehydrogenase | L-Malate + NAD+ <-> H+ + NADH + Oxaloacetate | cytosol | 1.1.1.299, 1.1.1.37 | k141_1580_4 or k141_1715_5 or k141_2736_61 | -
CS: Citrate synthase | Acetyl-CoA + H2O + Oxaloacetate -> Citrate + CoA + H+ | cytosol | 2.3.3.1, 2.3.3.16, 2.3.3.3 | k141_1650_4 | -
ACONT: Aconitate hydratase | Citrate <-> Isocitrate | cytosol | 4.2.1.3 | k141_1563_29 or k141_809_3 or (k141_1563_28 and k141_1563_29) | -
ACONTb: Aconitase (half-reaction B, Isocitrate hydro-lyase) | Cis-Aconitate + H2O <-> Isocitrate | cytosol | 4.2.1.3 | k141_1563_29 or k141_2876_1 or k141_809_3 | -
ICDHyr: Isocitrate dehydrogenase (NADP) | Isocitrate + NADP+ <-> 2-Oxoglutarate + CO2 + NADPH | cytosol | 1.1.1.42 | k141_1563_31 or k141_2656_1 | -
AKGDH: 2-Oxogluterate dehydrogenase | 2-Oxoglutarate + CoA + NAD+ -> CO2 + NADH + Succinyl-CoA | cytosol | 1.2.1.52, 1.2.4.2, 1.8.1.4, 2.3.1.61 | k141_279_1 or (k141_113_1 and k141_2606_171) or (k141_113_1 and k141_279_1) or (k141_2606_171 and k141_279_1) or (k141_279_1 and k141_556_1) | -
KGD2: MNXR84838 | 2-Oxoglutarate + CoA + 2 Oxidized ferredoxin -> CO2 + 2 Reduced ferredoxin + H+ + Succinyl-CoA | cytosol | - | k141_381_7 and k141_381_8 | -
OXGDC: 2 oxoglutarate decarboxylase | 2-Oxoglutarate + H+ -> CO2 + Succinic semialdehyde | cytosol | 4.1.1.71 | k141_2182_2 | -
ACONTa: Aconitase (half-reaction A, Citrate hydro-lyase) | Citrate <-> Cis-Aconitate + H2O | cytosol | 4.2.1.3 | k141_1563_29 or k141_2876_1 or k141_809_3 | -
CITL: Citrate lyase | Citrate -> Acetate + Oxaloacetate | cytosol | 4.1.3.6 | k141_895_1 or (k141_895_1 and k141_895_2) | -
MDH2: Malate dehydrogenase (ubiquinone 8 as acceptor) | L-Malate + Ubiquinone-8 -> Oxaloacetate + Ubiquinol-8 | cytosol | - | k141_2970_2 | -
MDH3: Malate dehydrogenase (menaquinone 8 as acceptor) | L-Malate + Menaquinone 8 -> Menaquinol 8 + Oxaloacetate | cytosol | - | k141_2970_2 | -
FRD2: Fumarate reductase | Fumarate + Menaquinol 8 -> Menaquinone 8 + Succinate | cytosol | - | k141_1650_1 or k141_285_123 or (k141_1650_1 and k141_285_123) or (k141_1650_1 and k141_1650_2 and k141_1650_3) or (k141_1033_1 and k141_1033_2 and k141_1033_3 and k141_1330_1) or (k141_1033_1 and k141_1033_2 and k141_1033_3 and k141_1650_1) | -
SUCD1: Succinate dehydrogenase | FADH2 + Fumarate -> FAD + Succinate | cytosol | 1.3.5.1 | k141_1650_1 or k141_2400_2 or k141_285_123 or k141_885_4 or (k141_1033_1 and k141_1033_3 and k141_1650_1) or (k141_1650_1 and k141_1650_2 and k141_1650_3) | -

Genes: k141_1563_29, k141_809_3, k141_1563_28, k141_2876_1, k141_279_1, k141_113_1, k141_2606_171, k141_556_1, k141_895_1, k141_895_2, k141_1650_4, k141_1650_1, k141_1033_1, k141_1033_3, k141_285_123, k141_1650_2, k141_1650_3, k141_1033_2, k141_1330_1, k141_1894_1, k141_2138_1, k141_2606_175, k141_2917_50, k141_337_3, k141_95_1, k141_1563_31, k141_2656_1, k141_381_7, k141_381_8, k141_1580_4, k141_1715_5, k141_2736_61, k141_2970_2, k141_2182_2, k141_2400_2, k141_885_4, k141_2476_5, k141_76_1, k141_205_1, k141_205_2